AGORA2 Lactobacillus paracasei LC2W: Alanine and aspartate metabolism
Organism: Lactobacillus paracasei LC2W
11 reactions and 14 genes.
Reactions are grouped by the subsystem they have in other AGORA2 strains.

- N-acetyl-L-aspartate(2-) + H2O -> Acetate + L-aspartate in the cytoplasm. N-Acetyl-L-Aspartate Amidohydrolase (EC 3.5.1.15), encoded by LC2W_RS14235. MetaNetX MNXR101806.
- L-aspartate + ATP + L-citrulline -> AMP + N(omega)-(L-Arginino)succinate + H+ + Diphosphate in the cytoplasm. Argininosuccinate Synthase (EC 6.3.4.5), encoded by 999378.3.2945_23.peg. Rhea 10935; KEGG R01954; MetaNetX MNXR95949.
- N(omega)-(L-Arginino)succinate <-> L-arginine + Fumarate in the cytoplasm. Argininosuccinate Lyase (EC 4.3.2.1), encoded by 999378.3.1250_25.peg or 999378.3.2946_26.peg. Rhea 24023; KEGG R01086; MetaNetX MNXR95948.
- L-aspartate + ATP + L-glutamine + H2O -> AMP + L-asparagine + L-glutamate + H+ + Diphosphate in the cytoplasm. Asparagine Synthase (Glutamine-Hydrolysing) (EC 6.3.5.4), encoded by 999378.3.2266_12.peg. Rhea 12231; KEGG R00578; MetaNetX MNXR96059.
- L-asparagine + H2O -> L-aspartate + Ammonium in the cytoplasm. L-Asparagine Amidohydrolase / Cyanoamino Acid Metabolism / Nitrogen Metabolism Ec:3.5.1.1 Ec:3.5.1.38, encoded by 999378.3.2360_15.peg. MetaNetX MNXR81754.
- L-aspartate + H+ <-> L-alanine + CO2 in the cytoplasm. L-aspartate 4-carboxy-lyase (L-alanine-forming) (EC 4.1.1.12), encoded by 999378.3.2859.peg.
- L-alanine + H2O + NAD+ -> H+ + NADH + Ammonium + Pyruvate in the cytoplasm. L-alanine dehydrogenase (EC 1.4.1.1), encoded by 999378.3.2281.peg.
- L-alanine <-> D-alanine in the cytoplasm. Alanine Racemase (EC 5.1.1.1), encoded by 999378.3.2642.peg. Rhea 20252; KEGG R00401; MetaNetX MNXR95693.
- 2 D-alanine + ATP -> ADP + D-Alanyl-D-alanine + H+ + phosphate in the cytoplasm. D-alanine--D-alanine ligase (EC 6.3.2.4), no gene assigned. MetaNetX MNXR614.
- L-aspartate -> Fumarate + Ammonium in the cytoplasm. L-aspartase (EC 4.3.1.1), encoded by WP_012492197.1 or LC2W_RS14700. Rhea 16604; KEGG R00490; MetaNetX MNXR96099.
- 2-Oxoglutarate + L-aspartate <-> L-glutamate + Oxaloacetate in the cytoplasm. Aspartate Transaminase (EC 2.6.1.1), encoded by 999378.3.1629.peg or 999378.3.2736.peg or 999378.3.297.peg. Rhea 21827; KEGG R00355; MetaNetX MNXR96079.